AGORA2 Helicobacter pylori R038b: Glutamate metabolism
Organism: Helicobacter pylori R038b
7 reactions and 8 genes.
Reactions are grouped by the subsystem they have in other AGORA2 strains.

reaction | equation | compartment | EC | gene rule | PMID
glutamate racemase | D-Glutamate <-> L-glutamate | cytoplasm | 5.1.1.3 | 1145115.3.679.peg | -
ATP:L-glutamate 1-phosphotransferase | ATP + L-glutamate + H+ <-> ADP + L-Glutamyl 1-phosphate | cytoplasm | - | WP_000880029.1 or OUM_RS09360 | -
Glutamine Synthetase | ATP + L-glutamate + Ammonium -> ADP + L-glutamine + H+ + phosphate | cytoplasm | 6.3.1.2 | 1145115.3.671_18.peg | -
Glutamate Decarboxylase | L-glutamate + H+ -> 4-Aminobutanoate + CO2 | cytoplasm | 4.1.1.15 | WP_001158600.1 or OUM_RS05640 | -
glutamate dehydrogenase (NADP) | L-glutamate + H2O + NADP+ <-> 2-Oxoglutarate + H+ + NADPH + Ammonium | cytoplasm | 1.4.1.4 | 1145115.3.595_8.peg | -
1-pyrroline-5-carboxylate dehydrogenase | 1-Pyrroline-5-carboxylate + 2 H2O + NAD+ -> L-glutamate + H+ + NADH | cytoplasm | 1.5.1.12 | OUM_RS03165 | -
1-pyrroline-5-carboxylate dehydrogenase | L-Glutamate 5-semialdehyde + H2O + NAD+ -> L-glutamate + 2 H+ + NADH | cytoplasm | 1.5.1.12 | OUM_RS03165 | -

Genes: WP_000880029.1, OUM_RS09360, 1145115.3.671_18.peg, WP_001158600.1, OUM_RS05640, 1145115.3.595_8.peg, 1145115.3.679.peg, OUM_RS03165